Oxidative phosphate pentose cycle in Arabidopsis thaliana
Subsystem of Model Exported from COBRA Toolbox (emilpaulitz/PCM), a genome-scale metabolic model of Arabidopsis thaliana. It holds 6 reactions and 28 genes.

1. beta-D-glucose-6-phosphate:NADP+ 1-oxoreductase, EC 1.1.1.49
   NADP+ + beta-D-glucose 6-phosphate → NADPH + H+, proton + Glucono-delta-lactone-6-phosphate  (chloroplast)
   Genes: LOC112279496 or LOC112288964 or LOC112291715 or LOC112291764 or lcl_NC_037253.1_prot_XP_024369759.1_1682 or lcl_NC_037262.1_prot_XP_024386617.1_290 or lcl_NC_037266.1_prot_XP_024395298.1_988 or lcl_NC_037266.1_prot_XP_024395299.1_989 or lcl_NC_037266.1_prot_XP_024395300.1_991 or lcl_NC_037266.1_prot_XP_024395301.1_990 or lcl_NC_037266.1_prot_XP_024395397.1_171

2. D-xylulose-5-phosphate:thiamin diphosphate glycolaldehydetransferase;, EC 2.2.1.1
   ThPP, Thiamine pyrophosphate + 2 H+, proton + Xylulose 5-phosphate ⇌ Glyceraldehyde 3-phosphate + alpha,beta-Dihydroxyethyl-TPP  (chloroplast)
   Genes: LOC112282252 or LOC112286925 or LOC112287251 or LOC112287496 or lcl_NC_037262.1_prot_XP_024385849.1_815

3. D-sedoheptulose-7-phosphate:thiamin diphosphate glycolaldehydetransferase, EC 2.2.1.1
   ThPP, Thiamine pyrophosphate + 2 H+, proton + Sedoheptulose 7-phosphate ⇌ D-Ribose 5-phosphate + alpha,beta-Dihydroxyethyl-TPP  (chloroplast)
   Genes: LOC112282252 or LOC112286925 or LOC112287251 or LOC112287496 or lcl_NC_037262.1_prot_XP_024385849.1_815

4. D-ribose-5-phosphate aldose-ketose-isomerase, EC 5.3.1.6
   D-Ribose 5-phosphate ⇌ Ribulose 5-phosphate  (chloroplast)
   Genes: LOC112272703 or LOC112282999 or LOC112284693 or LOC112293051

5. D-Ribulose-5-phosphate 3-epimerase, EC 5.1.3.1
   Ribulose 5-phosphate ⇌ Xylulose 5-phosphate  (chloroplast)
   Genes: LOC112284833 or LOC112288549 or lcl_NC_037253.1_prot_XP_024381042.1_600 or lcl_NC_037259.1_prot_XP_024380889.1_1743 or lcl_NC_037259.1_prot_XP_024380890.1_1744 or lcl_NC_037263.1_prot_XP_024388586.1_268

6. alpha-D-Glucose 6-phosphate ketol-isomerase, EC 5.3.1.9
   alpha-D-Glucose 6-phosphate ⇌ D-Fructose 6-phosphate  (chloroplast)
   Genes: LOC112278436 or LOC112293715

Genes: LOC112272703, LOC112282999, LOC112284693, LOC112293051, LOC112284833, LOC112288549, lcl_NC_037253.1_prot_XP_024381042.1_600, lcl_NC_037259.1_prot_XP_024380889.1_1743, lcl_NC_037259.1_prot_XP_024380890.1_1744, lcl_NC_037263.1_prot_XP_024388586.1_268, LOC112279496, LOC112288964, LOC112291715, LOC112291764, lcl_NC_037253.1_prot_XP_024369759.1_1682, lcl_NC_037262.1_prot_XP_024386617.1_290, lcl_NC_037266.1_prot_XP_024395298.1_988, lcl_NC_037266.1_prot_XP_024395299.1_989, lcl_NC_037266.1_prot_XP_024395300.1_991, lcl_NC_037266.1_prot_XP_024395301.1_990, lcl_NC_037266.1_prot_XP_024395397.1_171, LOC112278436, LOC112293715, LOC112282252, LOC112286925, LOC112287251, LOC112287496, lcl_NC_037262.1_prot_XP_024385849.1_815